Vitamin B6 metabolism in Mycobacterium abscessus 5S 1215
Subsystem of AGORA2 Mycobacterium abscessus 5S 1215, a genome-scale metabolic model of Mycobacterium abscessus 5S 1215, version 2.01. It holds 8 reactions and 13 genes.
Reactions are grouped by the subsystem they have in other AGORA2 strains.

- D-Erythrose 4-phosphate + H2O + NAD+ <=> 4-Phospho-D-erythronate + 2 H+ + NADH in the cytoplasm. Erythrose 4-phosphate dehydrogenase (EC 1.2.1.72), encoded by 1001734.3.4617.peg. MetaNetX MNXR1822.
- 4-Phospho-D-erythronate + NAD+ <=> H+ + NADH + 2-Oxo-3-hydroxy-4-phosphobutanoate in the cytoplasm. Erythronate 4-phosphate (4per) dehydrogenase (EC 1.1.1.290), encoded by 1001734.3.2571_4.peg or 1001734.3.3687_4.peg or 1001734.3.3726_4.peg. MetaNetX MNXR4160.
- L-glutamate + 2-Oxo-3-hydroxy-4-phosphobutanoate <=> 2-Oxoglutarate + O-Phospho-4-hydroxy-L-threonine in the cytoplasm. O-Phospho-4-hydroxy-L-threonine:2-oxoglutarate aminotransferase (EC 2.6.1.52), encoded by 1001734.3.5071.peg. MetaNetX MNXR32039.
- H2O + O-Phospho-4-hydroxy-L-threonine => 4-Hydroxy-L-threonine + phosphate in the cytoplasm. 4-Hydroxy-L-threonine synthase (EC 4.2.3.1), encoded by HJ84_RS17420. MetaNetX MNXR239.
- O2 + Pyridoxine 5-phosphate => Hydrogen peroxide + Pyridoxal 5-phosphate in the cytoplasm. Pyridoxine 5-Phosphate Oxidase (EC 1.4.3.5), encoded by 1001734.3.3159.peg or 1001734.3.5066.peg. MetaNetX MNXR4138.
- NAD+ + Pyridoxine 5-phosphate => H+ + NADH + Pyridoxal 5-phosphate in the cytoplasm. pyridoxine 5-phosphate oxidase (anaerboic (EC 1.4.3.5), no gene assigned.
- Glyceraldehyde 3-phosphate + L-glutamine + D-ribulose 5-phosphate(2-) => L-glutamate + 3 H2O + H+ + phosphate + Pyridoxal 5-phosphate in the cytoplasm. Pyridoxine biosynthesis glutamine amidotransferase (EC 2.4.2.-), encoded by HJ84_RS02360 or HJ84_RS02350. MetaNetX MNXR79873.
- H2O + O2 + Pyridoxamine 5-phosphate => Hydrogen peroxide + Ammonium + Pyridoxal 5-phosphate in the cytoplasm. Pyridoxamine 5-Phosphate Oxidase (EC 1.4.3.5), encoded by HJ84_RS09985 or HJ84_RS09315 or HJ84_RS00630. MetaNetX MNXR84084.

Genes: HJ84_RS17420, 1001734.3.4617.peg, 1001734.3.5071.peg, 1001734.3.3159.peg, 1001734.3.5066.peg, 1001734.3.2571_4.peg, 1001734.3.3687_4.peg, 1001734.3.3726_4.peg, HJ84_RS02360, HJ84_RS02350, HJ84_RS09985, HJ84_RS09315, HJ84_RS00630